Galactose metabolism in Klebsiella aerogenes
Subsystem of Enterobacter_aerogenes (ChildrenGutMicrobialGEMs), a genome-scale metabolic model of Klebsiella aerogenes. It holds 12 reactions and 13 genes.

1. D-Galactonate hydro-lyase, EC 4.2.1.6
   D-Galactonate -> H2O + 2-Dehydro-3-deoxy-D-galactonate  (cytosol)
   Genes: kb|g.55.peg.582

2. ATP:2-dehydro-3-deoxy-galactonokinase, EC 2.7.1.58
   ATP + 2-Dehydro-3-deoxy-D-galactonate <-> ADP + 2-Dehydro-3-deoxy-D-galactonate 6-phosphate  (cytosol)
   Genes: kb|g.55.peg.1410 or kb|g.55.peg.607

3. 2-Dehydro-3-deoxy-D-galactonate-6-phosphate, EC 4.1.2.21
   2-Dehydro-3-deoxy-D-galactonate 6-phosphate <-> Glyceraldehyde3-phosphate + Pyruvate  (cytosol)
   Genes: kb|g.55.peg.1857 or kb|g.55.peg.996

4. ATP:D-tagatose-6-phosphate 1-phosphotransferase, EC 2.7.1.11
   ATP + D-Tagatose 6-phosphate <-> ADP + D-Tagatose 1,6-biphosphate  (cytosol)
   Genes: ((kb|g.55.peg.731)) or ((kb|g.55.peg.4126))

5. UDPglucose 4-epimerase, EC 5.1.3.2
   UDP-glucose <-> UDP-galactose  (cytosol)
   Genes: kb|g.55.peg.2624

6. UTP:alpha-D-hexose-1-phosphate uridylyltransferase, EC 2.7.7.10
   UTP + D-Galactose 1-phosphate <-> PPi + UDP-galactose  (cytosol)
   Genes: kb|g.55.peg.2481

7. rxn03838, EC 3.2.1.22
   H2O + Manninotriose -> Melibiose + Galactose  (cytosol)
   Genes: kb|g.55.peg.131

8. ATP:D-galactose 1-phosphotransferase, EC 2.7.1.6
   ATP + Galactose <-> ADP + D-Galactose 1-phosphate  (cytosol)
   Genes: kb|g.55.peg.2880

9. alpha-D-Glucoside glucohydrolase, EC 3.2.1.20
   H2O + Melibiose <-> D-Glucose + Galactose  (cytosol)
   Genes: kb|g.55.peg.131

10. a-galactosidase (stachyose), EC 3.2.1.22
   H2O + Stachyose -> Melitose + Galactose  (cytosol)
   Genes: kb|g.55.peg.131

11. Raffinose fructohydrolase, EC 3.2.1.26
   H2O + Melitose -> Melibiose + D-Fructose  (cytosol)
   Genes: kb|g.55.peg.3559 or kb|g.55.peg.2259

12. Raffinose galactohydrolase, EC 3.2.1.22
   H2O + Melitose -> Galactose + Sucrose  (cytosol)
   Genes: kb|g.55.peg.131

Genes: kb|g.55.peg.3559, kb|g.55.peg.2259, kb|g.55.peg.1857, kb|g.55.peg.996, kb|g.55.peg.2481, kb|g.55.peg.2880, kb|g.55.peg.582, kb|g.55.peg.731, kb|g.55.peg.4126, kb|g.55.peg.131, kb|g.55.peg.1410, kb|g.55.peg.607, kb|g.55.peg.2624